One subsystem of Model Exported from COBRA Toolbox (emilpaulitz/PCM), a genome-scale metabolic model of Arabidopsis thaliana: 5 reactions and 6 genes.

1. 3-dehydroquinate hydro-lyase, EC 4.2.1.10
   3-Dehydroquinate ⇌ H2O, water + 3-Dehydroshikimate  (chloroplast)

2. shikimate:NADP+ 3-oxidoreductase, EC 1.1.1.25, 1.1.1.282
   Nicotinamide adenine dinucleotide phosphate - reduced + H+, proton + 3-Dehydroshikimate → Nicotinamide adenine dinucleotide phosphate + Shikimate  (chloroplast)

3. SA kinase, EC 2.7.1.71
   Adenosine 5-triphosphate + Shikimate → Adenosine 5-diphosphate + H+, proton + Shikimate 3-phosphate  (chloroplast)

4. phosphoenolpyruvate:3-phosphoshikimate 5-O-(1-carboxyvinyl)-transferase, EC 2.5.1.19
   Phosphoenolpyruvate + Shikimate 3-phosphate ⇌ Orthophosphate + 5-Enolpyruvyl-shikimate-3-phosphate  (chloroplast)
   Genes: LOC125196811 or LOC125222869 or lcl_NC_062968.1_prot_XP_047981673.1_7676 or lcl_NC_062970.1_prot_XP_047951399.1_1379

5. 5-O-(1-Carboxyvinyl)-3-phosphoshikimate phosphate-lyase (chorismate-forming), EC 4.2.3.5
   5-Enolpyruvyl-shikimate-3-phosphate → Orthophosphate + Chorismate  (chloroplast)
   Genes: LOC125202441 or lcl_NC_062965.1_prot_XP_047956790.1_3339

Subsystem: MetaCyc:chorismate biosynthesis from 3-dehydroquinate